EMBL GEMs Lactobacillus paracasei subsp paracasei JCM 8130: Oxidative Phosphorylation
Organism: Lactobacillus paracasei subsp paracasei JCM 8130
12 reactions and 9 genes.
The model file names no subsystems; reactions are grouped by the subsystem or pathway that their identifiers have in BiGG, VMH, KEGG or MetaCyc, so a group may be only a fragment of its pathway.

1. Cytochrome oxidase bo3 (ubiquinol-8: 4 protons) (periplasm)
   4 H+ [cytosol] + 0.5 O2 [cytosol] + Ubiquinol-8 [cytosol] → H2O [cytosol] + Ubiquinone-8 [cytosol] + 4 H+ [periplasm]

2. Glycerol-3-phosphate dehydrogenase (ubiquinone-8)
   Glycerol 3-phosphate + Ubiquinone-8 → Dihydroxyacetone phosphate + Ubiquinol-8  (cytosol)
   Genes: WP_032781226.1

3. Glycerol-3-phosphate dehydrogenase (menaquinone-8)
   Glycerol 3-phosphate + Menaquinone 8 → Dihydroxyacetone phosphate + Menaquinol 8  (cytosol)
   Genes: WP_032781226.1

4. L-Lactate dehydrogenase (ubiquinone), EC 1.1.2.3
   L-Lactate + Ubiquinone-8 → Pyruvate + Ubiquinol-8  (cytosol)
   Genes: WP_003570969.1 and WP_003662046.1 and WP_003662047.1

5. Pyruvate oxidase
   H2O + Pyruvate + Ubiquinone-8 → Acetate + CO2 + Ubiquinol-8  (cytosol)
   Genes: WP_016383546.1

6. L-Lactate dehydrogenase (menaquinone), EC 1.1.2.3
   L-Lactate + Menaquinone 8 → Menaquinol 8 + Pyruvate  (cytosol)
   Genes: WP_003570969.1 and WP_003662046.1 and WP_003662047.1

7. NADPH Quinone Reductase (Ubiquinone-8)
   H+ + Nicotinamide adenine dinucleotide phosphate - reduced + Ubiquinone-8 → Nicotinamide adenine dinucleotide phosphate + Ubiquinol-8  (cytosol)
   Genes: WP_003662819.1

8. QRr
   H+ + Nicotinamide adenine dinucleotide phosphate - reduced + Ubiquinone → Nicotinamide adenine dinucleotide phosphate + Ubiquinol  (cytosol)
   Genes: WP_003660632.1

9. Succinate dehyrdogenase
   Flavin adenine dinucleotide reduced + Ubiquinone-8 → Flavin adenine dinucleotide oxidized + Ubiquinol-8  (cytosol)

10. Thioredoxin reductase (NADPH), EC 1.8.1.9
   H+ + Nicotinamide adenine dinucleotide phosphate - reduced + Oxidized thioredoxin → Nicotinamide adenine dinucleotide phosphate + Reduced thioredoxin  (cytosol)
   Genes: WP_003564228.1 or WP_003566813.1

11. Glycerol-3-phosphate dehydrogenase (demethylmenaquinone-8), EC 1.1.99.5
   2-Demethylmenaquinone 8 + Glycerol 3-phosphate → 2-Demethylmenaquinol 8 + Dihydroxyacetone phosphate  (cytosol)
   Genes: WP_032781226.1

12. Trimethylamine N-oxide reductase (demethylmenaquinol 8)
   2-Demethylmenaquinol 8 [cytosol] + H+ [extracellular space] + Trimethylamine N-oxide [extracellular space] → 2-Demethylmenaquinone 8 [cytosol] + H2O [extracellular space] + Trimethylamine [extracellular space]